output_orthofinder_from_IAI1 (PaulineGHG/aucomana): lipoprotein posttranslational modification
Organism: an organism or community that the file does not name
3 reactions and 3 genes.

- an L-1-phosphatidyl-sn-glycerol + a [prolipoprotein]-L-cysteine => sn-glycerol 1-phosphate + H+ + a [prolipoprotein]-S-1,2-diacyl-sn-glyceryl-L-cysteine in the cytosol. phosphatidylglycerol-prolipoprotein diacylglyceryl transferase, encoded by CP000802_1_2967.
- a [prolipoprotein]-S-1,2-diacyl-sn-glyceryl-L-cysteine + H2O => an (S-diacyl-sn-glyceryl)-L-cysteinyl-[apolipoprotein] + a lipoprotein signal peptide in the cytosol. prolipoprotein signal peptidase (signal peptidase II), encoded by CP000802_1_0029.
- an (S-diacyl-sn-glyceryl)-L-cysteinyl-[apolipoprotein] + a phosphoglyceride => an N-acyl-(S-diacyl-sn-glyceryl)-L-cysteinyl-[lipoprotein] + a 1-lyso-phospholipid + H+ in the cytosol. apolipoprotein N-acyltransferase, encoded by CP000802_1_0703.

Genes: CP000802_1_0029, CP000802_1_0703, CP000802_1_2967